Novobiocin biosynthesis in Ehrlichia canis (strain Jake)
Subsystem of Path2Models BMID000000142003, a genome-scale metabolic model of Ehrlichia canis (strain Jake). It holds 1 reaction and 1 gene.
The model assigns no subsystems; reactions are grouped by the KEGG pathway of their KEGG reaction, so a group may be only a fragment of its pathway. Arrows are two-way because the pipeline did not curate directions.

- 2-oxoglutarate + L-tyrosine zwitterion ⇌ 3-(4-hydroxyphenyl)pyruvate + L-glutamate in the intracellular. L-tyrosine:2-oxoglutarate aminotransferase (EC 2.6.1.1, 2.6.1.5, 2.6.1.57, 2.6.1.9), encoded by Ecaj_0333. KEGG R00734.